# Cardiolipin Biosynthesis CL(10:0/16:1(9Z)/20:1(11Z)/26:0) (PW005581)

Organism: Saccharomyces cerevisiae S288C
Source: YMDB

## Reactions of these enzymes among the pathway's metabolites
1. PA(10:0/16:1(9Z)) + Hydrogen Ion + Cytidine triphosphate => Pyrophosphate + CDP-DG(10:0/16:1(9Z)); enzyme: Phosphatidate cytidylyltransferase (CDS1), Phosphatidate cytidylyltransferase, mitochondrial (TAM41)
2. CDP-DG(10:0/16:1(9Z)) + Glycerol 3-phosphate => PGP(16:0/16:0) + Hydrogen Ion + Cytidine monophosphate; enzyme: CDP-diacylglycerol--glycerol-3-phosphate 3-phosphatidyltransferase (PGS1)
3. PGP(16:0/16:0) + water => phosphate + PG(16:0/16:0); enzyme: Phosphatidylglycerophosphatase GEP4, mitochondrial (GEP4)
4. PG(16:0/16:0) + CDP-DG(20:1(11Z)/26:0) => Cytidine monophosphate + Hydrogen Ion + CL(10:0/16:1(9Z)/20:1(11Z)/26:0); enzyme: Cardiolipin synthase (CRD1)
5. CL(10:0/16:1(9Z)/20:1(11Z)/26:0) => 1-MLCL(0:0/16:0/16:0/16:0); enzyme: Cld1p (N1P9W4)
6. 2-MLCL(10:0/16:1(9Z)/20:1(11Z)/0:0) => CL(10:0/16:1(9Z)/20:1(11Z)/26:0); enzyme: Taz1p (N1NWI7)

## Proteins
Probable 1-acyl-sn-glycerol-3-phosphate acyltransferase (SLC1, YDL052C, P33333); Glycerol-3-phosphate O-acyltransferase 1 (GPT1, YBL011W, P32784); Glycerol-3-phosphate O-acyltransferase 2 (GPT2, YKR067W, P36148); Lysophospholipid acyltransferase (ALE1, YOR175C, Q08548); CDP-diacylglycerol--glycerol-3-phosphate 3-phosphatidyltransferase (PGS1, YCL004W, P25578); Phosphatidate cytidylyltransferase (CDS1, YBR029C, P38221); Cardiolipin synthase (CRD1, YDL142C, Q07560); Lipase 5 (TGL5, YOR081C, Q12043); Lipase 4 (TGL4, YKR089C, P36165); Phosphatidylglycerophosphatase GEP4, mitochondrial (GEP4, YHR100C, P38812); Taz1p (N1NWI7); Cld1p (N1P9W4); Mitochondrial distribution and morphology protein 35 (MDM35, YKL053C-A, O60200); Mitochondrial distribution and morphology protein 10 (MDM10, YAL010C, P18409); Maintenance of mitochondrial morphology protein 1 (MMM1, YLL006W, P41800); Mitochondrial distribution and morphology protein 34 (MDM34, YGL219C, P53083); Phosphatidate cytidylyltransferase, mitochondrial (TAM41, YGR046W, P53230); Protein UPS1, mitochondrial (UPS1, YLR193C, Q05776); Lysophosphatidic acid:oleoyl-CoA acyltransferase 1 (LOA1, YPR139C, Q06508); Mitochondrial distribution and morphology protein 12 (MDM12, YOL009C, Q92328)

## Metabolites
Coenzyme A; Glycerol 3-phosphate; Pyrophosphate; LPA(16:0/0:0); Cytidine triphosphate; Palmityl-CoA; Dihydroxyacetone phosphate; Cytidine monophosphate; NADPH; NADP; hexadec-2-enoyl-CoA; palmitoyl-CoA; hydron; water; phosphate; PA(16:0/16:1(9Z)); CL(10:0/16:1(9Z)/20:1(11Z)/26:0); 1-MLCL(0:0/16:0/16:0/16:0); 2-MLCL(10:0/16:1(9Z)/20:1(11Z)/0:0); CDP-DG(10:0/16:1(9Z)); CDP-DG(20:1(11Z)/26:0); PA(10:0/16:1(9Z)); PGP(16:0/16:0); PG(16:0/16:0); Glycerone phosphate